One subsystem of mbry_add_from_modelseed (xinlia/BuildGEM), a genome-scale metabolic model of Methylocystis bryophila: 7 reactions.
The model file names no subsystems; reactions are grouped by the subsystem or pathway that their identifiers have in BiGG, VMH, KEGG or MetaCyc, so a group may be only a fragment of its pathway.

- Glucose-1-phosphate <=> beta-D-Glucose 6-phosphate in the cytosol. alpha-D-glucose 1,6-phosphomutase (EC 5.4.2.2), no gene assigned.
- ATP + D-Glucose => ADP + H+ + D-glucose-6-phosphate in the cytosol. ATP:D-glucose 6-phosphotransferase (EC 2.7.1.1, 2.7.1.2), no gene assigned.
- Inositol 3-phosphate + H2O => L-Inositol + Phosphate in the cytosol. 1D-myo-Inositol 3-phosphate phosphohydrolase (EC 3.1.3.25), no gene assigned.
- dTDP-rhamnose + NADP => dTDP-4-oxo-L-rhamnose + NADPH + H+ in the cytosol. dTDP-6-deoxy-L-mannose:NADP+ 4-oxidoreductase (EC 1.1.1.133), no gene assigned.
- Glucose-1-phosphate + TTP => PPi + dTDPglucose in the cytosol. dTTP:alpha-D-glucose-1-phosphate thymidylyltransferase (EC 2.7.7.24), no gene assigned.
- dTDPglucose => H2O + dTDP-4-oxo-6-deoxy-D-glucose in the cytosol. dTDPglucose 4,6-hydro-lyase (EC 4.2.1.46), no gene assigned.
- dTDP-4-oxo-6-deoxy-D-glucose => dTDP-4-oxo-L-rhamnose in the cytosol. dTDP-4-dehydro-6-deoxy-D-glucose 3,5-epimerase (EC 5.1.3.13), no gene assigned.

Subsystem: Streptomycin biosynthesis